Lactobacillus rhamnosus strain ASCC 3029 (Tjmoutinho/Lactobacillus): Glutathione metabolism
Organism: Lacticaseibacillus rhamnosus
5 reactions and 6 genes.
The model file names no subsystems; reactions are grouped by the subsystem or pathway that their identifiers have in BiGG, VMH, KEGG or MetaCyc, so a group may be only a fragment of its pathway.

- H2O + Cys-Gly <-> Glycine + L-Cysteine in the cytosol. L-cysteinylglycine dipeptidase (EC 3.4.11.1, 3.4.11.2, 3.4.11.23), encoded by 47715_._210_._peg_._700 or (47715_._210_._peg_._2400 or 47715_._210_._peg_._48).
- ATP + L-Glutamate + L-Cysteine -> ADP + Phosphate + H+ + gamma-Glutamylcysteine in the cytosol. L-Glutamate:L-cysteine gamma-ligase (ADP-forming) (EC 6.3.2.2), encoded by 47715_._210_._peg_._805.
- L-Glutamate + Cys-Gly -> H2O + GSH in the cytosol. glutathione gamma-glutamylaminopeptidase (EC 2.3.2.2, 3.4.19.13), no gene assigned.
- H2O2 + 2 GSH -> 2 H2O + Oxidized glutathione in the cytosol. Glutathione:hydrogen-peroxide oxidoreductase (EC 1.11.1.9), encoded by 47715_._210_._peg_._1425 or 47715_._210_._peg_._1425.
- 2 GSH + H2S2O3 <-> H+ + Sulfite + Oxidized glutathione + H2S in the cytosol. Thiosulfate:thiol sulfurtransferase (EC 2.8.1.3), encoded by 47715_._210_._peg_._898.

Genes: 47715_._210_._peg_._805, 47715_._210_._peg_._700, 47715_._210_._peg_._2400, 47715_._210_._peg_._48, 47715_._210_._peg_._1425, 47715_._210_._peg_._898